1206734.4 (emmamglass/ProbioticsAndWomensHealth): Sesquiterpenoid and triterpenoid biosynthesis
Organism: Nocardia paucivorans NBRC 100373
11 reactions and 5 genes.
The model file names no subsystems; reactions are grouped by the subsystem or pathway that their identifiers have in BiGG, VMH, KEGG or MetaCyc, so a group may be only a fragment of its pathway.
The model names genes by KEGG entries, such as ksk:KSE_46080. These are probably homologs, not this organism's own genes.

1. 2-Trans,6-Trans-Farnesyl-Diphosphate Diphosphate-Lyase [(1E,4S,5E,7R)-Germacra-1(10),5-Dien-11-Ol-Forming] (rxn07462_c), EC 4.2.3.22
   H2O + Farnesyldiphosphate -> Germacradienol + PPi + H+  (cytosol)
   Genes: ksk:KSE_46080

2. Germacradienol Geosmin-Lyase (Acetone Forming) (rxn16329_c), EC 4.1.99.16
   Germacradienol + H2O <-> Acetone + Geosmin  (cytosol)
   Genes: ksk:KSE_46080

3. 2-Trans,6-Trans-Farnesyl-Diphosphate Diphosphate-Lyase [(-)-Germacrene D-Forming] (rxn07463_c), EC 4.2.3.75
   Farnesyldiphosphate -> (-)-Germacrene D + PPi + H+  (cytosol)
   Genes: ksk:KSE_46080

4. (+)-Epi-Isozizaene,Nadph:Oxygen Oxidoreductase (5S-Hydroxylating) (rxn15821_c), EC 1.14.13.106
   epi-Isozizaene + NADPH + O2 + H+ <-> (5S)-Albaflavenol + H2O + NADP  (cytosol)
   Genes: spav:Spa2297_22090 or sky:D0C37_09630

5. (5S)-Albaflavenol,Nadph:Oxygen 5-Oxidoreductase (rxn15822_c), EC 1.14.13.106
   NADPH + O2 + H+ + (5S)-Albaflavenol <-> Albaflavenone + 2 H2O + NADP  (cytosol)
   Genes: spav:Spa2297_22090 or sky:D0C37_09630

6. (5R)-Albaflavenol,Nadph:Oxygen 5-Oxidoreductase (rxn15824_c), EC 1.14.13.106
   NADPH + O2 + H+ + (5R)-Albaflavenol <-> 2 H2O + NADP + Albaflavenone  (cytosol)
   Genes: spav:Spa2297_22090 or sky:D0C37_09630

7. (+)-Epi-Isozizaene,Nadph:Oxygen Oxidoreductase (5R-Hydroxylating) (rxn15823_c), EC 1.14.13.106
   NADPH + O2 + H+ + epi-Isozizaene <-> (5R)-Albaflavenol + H2O + NADP  (cytosol)
   Genes: spav:Spa2297_22090 or sky:D0C37_09630

8. (2E,6E)-Farnesyl-Diphosphate Diphosphate-Lyase [(E)-Beta-Farnesene-Forming] (rxn14215_c), EC 4.2.3.47
   Farnesyldiphosphate -> beta-Farnesene + PPi + H+  (cytosol)
   Genes: spav:Spa2297_22090 or sky:D0C37_09630

9. Pentalenene,Nadph:Oxygen 13-Oxidoreductase (rxn16655_c), EC 1.14.13.133
   Pentalenene + 2 NADPH + 2 O2 + 2 H+ <-> (1R,3aR,5aS,8aR)-1,7,7-trimethyl-1,2,3,3a,5a,6,7,8-octahydrocyclopenta[c]pentalene-4-carbaldehyde + 3 H2O + 2 NADP  (cytosol)
   Genes: sma:SAVERM_2999

10. squalene mutase (cyclizing) (rxn05071_c), EC 4.2.1.129
   Supraene + H2O -> 22-Hopanol  (cytosol)
   Genes: nwr:E3U44_16810

11. squalene mutase (cyclizing) (rxn05070_c), EC 5.4.99.17
   Supraene -> Diploptene  (cytosol)
   Genes: nwr:E3U44_16810

Genes: ksk:KSE_46080, spav:Spa2297_22090, sky:D0C37_09630, sma:SAVERM_2999, nwr:E3U44_16810